One subsystem of Gut microbiome atlas model msp_1139, a genome-scale metabolic model of [Clostridium] sp. CAG:389 (metagenomic species pangenome msp_1139): 9 reactions.
The model file names no subsystems; reactions are grouped by the subsystem or pathway that their identifiers have in BiGG, VMH, KEGG or MetaCyc, so a group may be only a fragment of its pathway.

1. ATP:4-amino-5-hydroxymethyl-2-methylpyrimidine 5-phosphotransferase, EC 2.7.1.49
   ATP + Toxopyrimidine => ADP + 4-Amino-5-phosphomethyl-2-methylpyrimidine  (cytosol)

2. ATP:4-amino-2-methyl-5-phosphomethylpyrimidine phosphotransferase, EC 2.7.4.7
   ATP + 4-Amino-5-phosphomethyl-2-methylpyrimidine <=> ADP + 4-Amino-2-methyl-5-diphosphomethylpyrimidine  (cytosol)

3. 2-Methyl-4-amino-5-hydroxymethylpyrimidine-diphosphate:4-methyl-5-, EC 2.5.1.3
   H+ + 4-Methyl-5--2-phosphoethyl-thiazole + 4-Amino-2-methyl-5-diphosphomethylpyrimidine <=> PPi + Thiamine phosphate  (cytosol)

4. thiamin phosphatase, extracellular, EC 3.1.3.-, 3.1.3.2
   H2O + Thiamine phosphate => Phosphate + H+ + Thiamin  (cytosol)

5. ATP:thiamin pyrophosphotransferase, EC 2.7.6.2
   ATP + Thiamin => AMP + TPP  (cytosol)

6. Thiamin diphosphate phosphohydrolase, EC 3.6.1.15
   H2O + TPP => Phosphate + H+ + Thiamine phosphate  (cytosol)

7. ATP:4-methyl-5-(2-hydroxyethyl)-thiazole 2-phosphotransferase, EC 2.7.1.50
   ATP + 4-Methyl-5--2-hydroxyethyl-thiazole => ADP + 4-Methyl-5--2-phosphoethyl-thiazole  (cytosol)

8. 1-Deoxy-D-xylulose-5-phosphate pyruvate-lyase (carboxylating), EC 2.2.1.7
   Pyruvate + H+ + Glyceraldehyde3-phosphate => CO2 + 1-deoxy-D-xylulose5-phosphate  (cytosol)

9. L-cysteine:[ThiI] sulfurtransferase, EC 2.8.1.7
   L-Cysteine + C15811 <=> L-Alanine + C15812  (cytosol)

Subsystem: Thiamine metabolism